Reactions with no subsystem in Shewanella sp. S7 (part 3 of 3)
Subsystem of Shewanella_sp__S7_bc7__testmultiplegenomes_RAST_fbamodel_SEED_model (TheMEMOLab/SalmonMicrobialGenomeAtlas_SMGA), a genome-scale metabolic model of Shewanella sp. S7. It holds 300 reactions and 239 genes.

201. proline oxidase, EC 1.5.1.2
   L-Proline + Ubiquinone-8 → H+ + 1-Pyrroline-5-carboxylate + Ubiquinol-8  (cytosol_0)
   Genes: Shewanella_sp._S7_bc7__testmultiplegenomes.RAST.CDS.1703

202. FACOAL150(anteiso), EC 6.2.1.3
   ATP + CoA + fa4 → PPi + AMP + fa4coa  (cytosol_0)
   Genes: Shewanella_sp._S7_bc7__testmultiplegenomes.RAST.CDS.3668 or Shewanella_sp._S7_bc7__testmultiplegenomes.RAST.CDS.2973 or Shewanella_sp._S7_bc7__testmultiplegenomes.RAST.CDS.4511 or Shewanella_sp._S7_bc7__testmultiplegenomes.RAST.CDS.771 or Shewanella_sp._S7_bc7__testmultiplegenomes.RAST.CDS.2666

203. 3-hydroxyacyl-[acyl-carrier-protein] dehydratase (n-C4:0), EC 4.2.1.58
   (R)-3-Hydroxyacyl-[acyl-carrier protein] ⇌ H2O + But-2-enoyl-[acyl-carrier protein]  (cytosol_0)
   Genes: Shewanella_sp._S7_bc7__testmultiplegenomes.RAST.CDS.723

204. isopentadecanoyl-Diacylglycerol kinase, EC 2.7.1.107
   ATP + 1,2-Diisopentadecanoyl-sn-glycerol ⇌ ADP + 1,2-diisopentadecanoyl-sn-glycerol 3-phosphate  (cytosol_0)
   Genes: Shewanella_sp._S7_bc7__testmultiplegenomes.RAST.CDS.4491

205. isopentadecanoyl-phosphatidate cytidylyltransferase, EC 2.7.7.41
   CTP + 1,2-diisopentadecanoyl-sn-glycerol 3-phosphate → PPi + H+ + CDP-1,2-diisopentadecanoylglycerol  (cytosol_0)
   Genes: Shewanella_sp._S7_bc7__testmultiplegenomes.RAST.CDS.4105

206. diacylglycerol kinase (n-C16:0), EC 2.7.1.107
   ATP + 1,2-Diacyl-sn-glycerol dihexadecanoyl → ADP + 1,2-dihexadecanoyl-sn-glycerol 3-phosphate  (cytosol_0)
   Genes: Shewanella_sp._S7_bc7__testmultiplegenomes.RAST.CDS.4491

207. CDP-diacylglycerol synthetase (n-C16:0), EC 2.7.7.41
   CTP + 1,2-dihexadecanoyl-sn-glycerol 3-phosphate → PPi + H+ + CDP-1,2-dihexadecanoylglycerol  (cytosol_0)
   Genes: Shewanella_sp._S7_bc7__testmultiplegenomes.RAST.CDS.4105

208. Undecaprenyl-diphospho-N-acetylmuramoyl-(N-acetylglucosamine)-, EC 6.3.1.2
   ATP + NH3 + Undecaprenyl-diphospho-N-acetylmuramoyl-(N-acetylglucosamine)-L-alanyl-D-glutamyl-L-lysyl-D-alanyl-D-alanine → ADP + Phosphate + H+ + Undecaprenyl-diphospho-N-acetylmuramoyl-(N-acetylglucosamine)-L-alanyl-D-glutaminyl-L-lysyl-D-alanyl-D-alanine  (cytosol_0)
   Genes: Shewanella_sp._S7_bc7__testmultiplegenomes.RAST.CDS.2920 or Shewanella_sp._S7_bc7__testmultiplegenomes.RAST.CDS.199

209. 11-methyl-3-hydroxy-dodecanoyl-ACP hydro-lyase, EC 4.2.1.0
   11-methyl-3-hydroxy-dodecanoyl-ACP ⇌ H2O + 11-methyl-trans-dodec-2-enoyl-ACP  (cytosol_0)
   Genes: Shewanella_sp._S7_bc7__testmultiplegenomes.RAST.CDS.723 or Shewanella_sp._S7_bc7__testmultiplegenomes.RAST.CDS.4111

210. 6-methyl-3-hydroxy-octanoyl-ACP hydro-lyase, EC 4.2.1.0
   6-methyl-3-hydroxy-octanoyl-ACP ⇌ H2O + 6-methyl-trans-oct-2-enoyl-ACP  (cytosol_0)
   Genes: Shewanella_sp._S7_bc7__testmultiplegenomes.RAST.CDS.723

211. RNA transcription
   → RNA transcription  (cytosol_0)
   Genes: Shewanella_sp._S7_bc7__testmultiplegenomes.RAST.CDS.2833 and Shewanella_sp._S7_bc7__testmultiplegenomes.RAST.CDS.3883 and (Shewanella_sp._S7_bc7__testmultiplegenomes.RAST.CDS.2802 or Shewanella_sp._S7_bc7__testmultiplegenomes.RAST.CDS.2803) and (Shewanella_sp._S7_bc7__testmultiplegenomes.RAST.CDS.2803 or Shewanella_sp._S7_bc7__testmultiplegenomes.RAST.CDS.2802) and Shewanella_sp._S7_bc7__testmultiplegenomes.RAST.CDS.1415 and Shewanella_sp._S7_bc7__testmultiplegenomes.RAST.CDS.2591 and Shewanella_sp._S7_bc7__testmultiplegenomes.RAST.CDS.3825 and Shewanella_sp._S7_bc7__testmultiplegenomes.RAST.CDS.900

212. 3-hydroxyacyl-[acyl-carrier-protein] dehydratase (n-C12:1), EC 4.2.1.61
   (R)-3-hydroxy-cis-dodec-5-enoyl-[acyl-carrier protein] ⇌ H2O + trans-3-cis-5-dodecenoyl-[acyl-carrier protein]  (cytosol_0)
   Genes: Shewanella_sp._S7_bc7__testmultiplegenomes.RAST.CDS.723 or Shewanella_sp._S7_bc7__testmultiplegenomes.RAST.CDS.4111

213. murein D,D-carboxypeptidase (murein5p4p) (periplasm), EC 3.4.16.4
   H2O + two linked disacharide pentapeptide and tetrapeptide murein units (uncrosslinked, middle of chain) ⇌ D-Alanine + two linked disacharide tetrapeptide murein units (uncrosslinked, middle of chain)  (cytosol_0)
   Genes: Shewanella_sp._S7_bc7__testmultiplegenomes.RAST.CDS.1455 or Shewanella_sp._S7_bc7__testmultiplegenomes.RAST.CDS.392

214. murein D,D-carboxypeptidase (murein5px4p) (periplasm), EC 3.4.16.4
   H2O + two disacharide linked murein units, pentapeptide crosslinked tetrapeptide (A2pm->D-ala) (middle of chain) ⇌ D-Alanine + two disacharide linked murein units, tetrapeptide corsslinked tetrapeptide (A2pm->D-ala) (middle of chain)  (cytosol_0)
   Genes: Shewanella_sp._S7_bc7__testmultiplegenomes.RAST.CDS.392 or Shewanella_sp._S7_bc7__testmultiplegenomes.RAST.CDS.1455

215. 3-hydroxyacyl-[acyl-carrier-protein] dehydratase (n-C18:1), EC 4.2.1.61
   (R)-3-hydroxy-cis-vacc-11-enoyl-[acyl-carrier protein] ⇌ H2O + trans-3-cis-11-vacceoyl-[acyl-carrier protein]  (cytosol_0)
   Genes: Shewanella_sp._S7_bc7__testmultiplegenomes.RAST.CDS.723

216. Ferrocytochrome-c:oxygen oxidoreductase, EC 1.7.2.1, 1.9.3.1
   O2 + 4 H+ + 4 Cytochrome c2+ → 2 H2O + 4 Cytochrome c3+  (cytosol_0)
   Genes: Shewanella_sp._S7_bc7__testmultiplegenomes.RAST.CDS.2368 or Shewanella_sp._S7_bc7__testmultiplegenomes.RAST.CDS.2371 or Shewanella_sp._S7_bc7__testmultiplegenomes.RAST.CDS.2369

217. Ferrocytochrome-c:hydrogen-peroxide oxidoreductase, EC 1.11.1.5
   H2O2 + 2 H+ + 2 Cytochrome c2+ ⇌ 2 H2O + 2 Cytochrome c3+  (cytosol_0)
   Genes: Shewanella_sp._S7_bc7__testmultiplegenomes.RAST.CDS.628

218. 14-methyl-3-hydroxy-hexa-decanoyl-ACP hydro-lyase, EC 4.2.1.0
   14-methyl-3-hydroxy-hexa-decanoyl-ACP ⇌ H2O + 14-methyl-trans-hexa-dec-2-enoyl-ACP  (cytosol_0)
   Genes: Shewanella_sp._S7_bc7__testmultiplegenomes.RAST.CDS.4111 or Shewanella_sp._S7_bc7__testmultiplegenomes.RAST.CDS.723

219. aldehyde dehydrogenase (aminoacetaldehyde, NAD)
   H2O + NAD + Aminoacetaldehyde → NADH + Glycine + 2 H+  (cytosol_0)
   Genes: Shewanella_sp._S7_bc7__testmultiplegenomes.RAST.CDS.1577 or Shewanella_sp._S7_bc7__testmultiplegenomes.RAST.CDS.2858

220. Acetyl-CoA:maltose O-acetyltransferase, EC 2.3.1.79
   Acetyl-CoA + Maltose → CoA + Acetyl-maltose  (cytosol_0)
   Genes: Shewanella_sp._S7_bc7__testmultiplegenomes.RAST.CDS.780 or Shewanella_sp._S7_bc7__testmultiplegenomes.RAST.CDS.1731

221. aminopeptidase, EC 3.4.13.18
   H2O + Ala-Leu → L-Alanine + L-Leucine  (cytosol_0)
   Genes: Shewanella_sp._S7_bc7__testmultiplegenomes.RAST.CDS.4099 or Shewanella_sp._S7_bc7__testmultiplegenomes.RAST.CDS.9 or (Shewanella_sp._S7_bc7__testmultiplegenomes.RAST.CDS.539 or Shewanella_sp._S7_bc7__testmultiplegenomes.RAST.CDS.3586) or (Shewanella_sp._S7_bc7__testmultiplegenomes.RAST.CDS.1249 or Shewanella_sp._S7_bc7__testmultiplegenomes.RAST.CDS.3549 or Shewanella_sp._S7_bc7__testmultiplegenomes.RAST.CDS.3548) or Shewanella_sp._S7_bc7__testmultiplegenomes.RAST.CDS.9 or Shewanella_sp._S7_bc7__testmultiplegenomes.RAST.CDS.3437

222. 15-methyl-3-hydroxy-hexa-decanoyl-ACP hydro-lyase, EC 4.2.1.0
   15-methyl-3-hydroxy-hexa-decanoyl-ACP ⇌ H2O + 15-methyl-trans-hexa-dec-2-enoyl-ACP  (cytosol_0)
   Genes: Shewanella_sp._S7_bc7__testmultiplegenomes.RAST.CDS.723 or Shewanella_sp._S7_bc7__testmultiplegenomes.RAST.CDS.4111

223. FACOAL170(anteiso), EC 6.2.1.3
   ATP + CoA + fa12 → PPi + AMP + fa12coa  (cytosol_0)
   Genes: Shewanella_sp._S7_bc7__testmultiplegenomes.RAST.CDS.3668 or Shewanella_sp._S7_bc7__testmultiplegenomes.RAST.CDS.2666 or Shewanella_sp._S7_bc7__testmultiplegenomes.RAST.CDS.771 or Shewanella_sp._S7_bc7__testmultiplegenomes.RAST.CDS.2973 or Shewanella_sp._S7_bc7__testmultiplegenomes.RAST.CDS.4511

224. Protein biosynthesis
   → Protein biosynthesis  (cytosol_0)
   Genes: (Shewanella_sp._S7_bc7__testmultiplegenomes.RAST.CDS.2828 and Shewanella_sp._S7_bc7__testmultiplegenomes.RAST.CDS.2799 and Shewanella_sp._S7_bc7__testmultiplegenomes.RAST.CDS.1445 and Shewanella_sp._S7_bc7__testmultiplegenomes.RAST.CDS.3277 and Shewanella_sp._S7_bc7__testmultiplegenomes.RAST.CDS.4248 and Shewanella_sp._S7_bc7__testmultiplegenomes.RAST.CDS.2823 and Shewanella_sp._S7_bc7__testmultiplegenomes.RAST.CDS.3678 and Shewanella_sp._S7_bc7__testmultiplegenomes.RAST.CDS.3828 and Shewanella_sp._S7_bc7__testmultiplegenomes.RAST.CDS.2826 and Shewanella_sp._S7_bc7__testmultiplegenomes.RAST.CDS.2812 and Shewanella_sp._S7_bc7__testmultiplegenomes.RAST.CDS.3289 and Shewanella_sp._S7_bc7__testmultiplegenomes.RAST.CDS.3679 and Shewanella_sp._S7_bc7__testmultiplegenomes.RAST.CDS.2810 and Shewanella_sp._S7_bc7__testmultiplegenomes.RAST.CDS.3851 and Shewanella_sp._S7_bc7__testmultiplegenomes.RAST.CDS.4519 and Shewanella_sp._S7_bc7__testmultiplegenomes.RAST.CDS.2251 and Shewanella_sp._S7_bc7__testmultiplegenomes.RAST.CDS.30 and Shewanella_sp._S7_bc7__testmultiplegenomes.RAST.CDS.2825 and Shewanella_sp._S7_bc7__testmultiplegenomes.RAST.CDS.2811 and Shewanella_sp._S7_bc7__testmultiplegenomes.RAST.CDS.2800 and Shewanella_sp._S7_bc7__testmultiplegenomes.RAST.CDS.3102 and Shewanella_sp._S7_bc7__testmultiplegenomes.RAST.CDS.1255 and Shewanella_sp._S7_bc7__testmultiplegenomes.RAST.CDS.2820 and Shewanella_sp._S7_bc7__testmultiplegenomes.RAST.CDS.3895 and Shewanella_sp._S7_bc7__testmultiplegenomes.RAST.CDS.1131 and Shewanella_sp._S7_bc7__testmultiplegenomes.RAST.CDS.2827 and Shewanella_sp._S7_bc7__testmultiplegenomes.RAST.CDS.271 and Shewanella_sp._S7_bc7__testmultiplegenomes.RAST.CDS.4100 and Shewanella_sp._S7_bc7__testmultiplegenomes.RAST.CDS.2814 and Shewanella_sp._S7_bc7__testmultiplegenomes.RAST.CDS.2804 and Shewanella_sp._S7_bc7__testmultiplegenomes.RAST.CDS.3574 and Shewanella_sp._S7_bc7__testmultiplegenomes.RAST.CDS.1251 and Shewanella_sp._S7_bc7__testmultiplegenomes.RAST.CDS.2831 and Shewanella_sp._S7_bc7__testmultiplegenomes.RAST.CDS.2817 and Shewanella_sp._S7_bc7__testmultiplegenomes.RAST.CDS.2606 and Shewanella_sp._S7_bc7__testmultiplegenomes.RAST.CDS.2605 and Shewanella_sp._S7_bc7__testmultiplegenomes.RAST.CDS.2830 and Shewanella_sp._S7_bc7__testmultiplegenomes.RAST.CDS.3276 and Shewanella_sp._S7_bc7__testmultiplegenomes.RAST.CDS.2834 and Shewanella_sp._S7_bc7__testmultiplegenomes.RAST.CDS.2815 and Shewanella_sp._S7_bc7__testmultiplegenomes.RAST.CDS.3286 and Shewanella_sp._S7_bc7__testmultiplegenomes.RAST.CDS.2808 and Shewanella_sp._S7_bc7__testmultiplegenomes.RAST.CDS.2813 and Shewanella_sp._S7_bc7__testmultiplegenomes.RAST.CDS.2821 and Shewanella_sp._S7_bc7__testmultiplegenomes.RAST.CDS.2822 and Shewanella_sp._S7_bc7__testmultiplegenomes.RAST.CDS.1411 and Shewanella_sp._S7_bc7__testmultiplegenomes.RAST.CDS.3766 and Shewanella_sp._S7_bc7__testmultiplegenomes.RAST.CDS.2816 and Shewanella_sp._S7_bc7__testmultiplegenomes.RAST.CDS.268 and Shewanella_sp._S7_bc7__testmultiplegenomes.RAST.CDS.2592 and Shewanella_sp._S7_bc7__testmultiplegenomes.RAST.CDS.4520 and Shewanella_sp._S7_bc7__testmultiplegenomes.RAST.CDS.269 and Shewanella_sp._S7_bc7__testmultiplegenomes.RAST.CDS.2999 and Shewanella_sp._S7_bc7__testmultiplegenomes.RAST.CDS.2809 and Shewanella_sp._S7_bc7__testmultiplegenomes.RAST.CDS.2625 and Shewanella_sp._S7_bc7__testmultiplegenomes.RAST.CDS.3000 and Shewanella_sp._S7_bc7__testmultiplegenomes.RAST.CDS.2805 and Shewanella_sp._S7_bc7__testmultiplegenomes.RAST.CDS.3105 and Shewanella_sp._S7_bc7__testmultiplegenomes.RAST.CDS.3892 and Shewanella_sp._S7_bc7__testmultiplegenomes.RAST.CDS.959 and Shewanella_sp._S7_bc7__testmultiplegenomes.RAST.CDS.428 and Shewanella_sp._S7_bc7__testmultiplegenomes.RAST.CDS.3769 and Shewanella_sp._S7_bc7__testmultiplegenomes.RAST.CDS.2824 and Shewanella_sp._S7_bc7__testmultiplegenomes.RAST.CDS.260 and Shewanella_sp._S7_bc7__testmultiplegenomes.RAST.CDS.4355 and Shewanella_sp._S7_bc7__testmultiplegenomes.RAST.CDS.558 and Shewanella_sp._S7_bc7__testmultiplegenomes.RAST.CDS.2832 and Shewanella_sp._S7_bc7__testmultiplegenomes.RAST.CDS.2818 and Shewanella_sp._S7_bc7__testmultiplegenomes.RAST.CDS.3288 and Shewanella_sp._S7_bc7__testmultiplegenomes.RAST.CDS.2819) or Shewanella_sp._S7_bc7__testmultiplegenomes.RAST.CDS.4116 or Shewanella_sp._S7_bc7__testmultiplegenomes.RAST.CDS.6 or Shewanella_sp._S7_bc7__testmultiplegenomes.RAST.CDS.2798 or Shewanella_sp._S7_bc7__testmultiplegenomes.RAST.CDS.2801

225. fatty-acid-CoA thioesterase (tetradecenoate)
   H2O + Tetradecenoyl-CoA → CoA + 2 H+ + tetradecenoate  (cytosol_0)
   Genes: Shewanella_sp._S7_bc7__testmultiplegenomes.RAST.CDS.971

226. 3-hydroxyacyl-[acyl-carrier-protein] dehydratase (n-C16:1), EC 4.2.1.61
   (R)-3-hydroxy-cis-palm-9-eoyl-[acyl-carrier protein] ⇌ H2O + trans-3-cis-9-palmitoleoyl-[acyl-carrier protein]  (cytosol_0)
   Genes: Shewanella_sp._S7_bc7__testmultiplegenomes.RAST.CDS.723

227. polyphosphate kinase, EC 2.7.4.1
   ATP + Phosphate ⇌ ADP + PPi  (cytosol_0)
   Genes: Shewanella_sp._S7_bc7__testmultiplegenomes.RAST.CDS.4476

228. dTDP-6-deoxy-L-mannose:NADP+ 4-oxidoreductase, EC 1.1.1.133
   NADP + GDP-L-rhamnose ⇌ NADPH + H+ + GDP-4-oxo-L-rhamnose  (cytosol_0)
   Genes: Shewanella_sp._S7_bc7__testmultiplegenomes.RAST.CDS.3059 or Shewanella_sp._S7_bc7__testmultiplegenomes.RAST.CDS.4123

229. aldehyde dehydrogenase (glyoxylate, NAD)
   H2O + NAD + Glyoxalate ⇌ NADH + 2 H+ + Oxalate  (cytosol_0)
   Genes: Shewanella_sp._S7_bc7__testmultiplegenomes.RAST.CDS.2858 or Shewanella_sp._S7_bc7__testmultiplegenomes.RAST.CDS.1577

230. N-Acetyl-D-glucosamine(anhydrous)N-Acetylmuramyl-tripeptide amidase
   H2O + N-Acetyl-D-glucosamine(anhydrous)N-Acetylmuramyl-tripeptide ⇌ L-alanine-D-glutamate-meso-2,6-diaminoheptanedioate + N-Acetyl-D-glucosamine(anhydrous)N-Acetylmuramic acid  (cytosol_0)
   Genes: Shewanella_sp._S7_bc7__testmultiplegenomes.RAST.CDS.2051 or Shewanella_sp._S7_bc7__testmultiplegenomes.RAST.CDS.1885

231. anhydrous-N-Acetylmuramyl-tripeptide amidase
   H2O + 1,6-anhydrous-N-Acetylmuramyl-tripeptide ⇌ L-alanine-D-glutamate-meso-2,6-diaminoheptanedioate + 1,6-anhydrous-N-Acetylmuramate  (cytosol_0)
   Genes: Shewanella_sp._S7_bc7__testmultiplegenomes.RAST.CDS.2051 or Shewanella_sp._S7_bc7__testmultiplegenomes.RAST.CDS.1885

232. 1,6-anhydrous-N-Acetylmuramate kinase
   H2O + ATP + 1,6-anhydrous-N-Acetylmuramate → ADP + MurNAc 6-phosphate  (cytosol_0)
   Genes: Shewanella_sp._S7_bc7__testmultiplegenomes.RAST.CDS.3849

233. anhydrous-N-Acetylmuramyl-tetrapeptide amidase
   H2O + 1,6-anhydrous-N-Acetylmuramyl-tetrapeptide ⇌ L-alanine-D-glutamate-meso-2,6-diaminoheptanedioate-D-alanine + 1,6-anhydrous-N-Acetylmuramate  (cytosol_0)
   Genes: Shewanella_sp._S7_bc7__testmultiplegenomes.RAST.CDS.2051 or Shewanella_sp._S7_bc7__testmultiplegenomes.RAST.CDS.1885

234. UDP-N-acetylmuramate:L-alanyl-gamma-D-glutamyl-meso-diaminopimelate-D-alanine ligase
   ATP + UDP-MurNAc + L-alanine-D-glutamate-meso-2,6-diaminoheptanedioate-D-alanine → ADP + Phosphate + H+ + UDP-N-acetylmuramoyl-L-alanyl-D-gamma-glutamyl-meso-2,6-diaminopimelate-D-alanine  (cytosol_0)
   Genes: Shewanella_sp._S7_bc7__testmultiplegenomes.RAST.CDS.3470

235. isohexadecanoyl-Diacylglycerol kinase, EC 2.7.1.107
   ATP + 1,2-Diisohexadecanoyl-sn-glycerol → ADP + 1,2-diisohexadecanoyl-sn-glycerol 3-phosphate  (cytosol_0)
   Genes: Shewanella_sp._S7_bc7__testmultiplegenomes.RAST.CDS.4491

236. isohexadecanoyl-phosphatidate cytidylyltransferase, EC 2.7.7.41
   CTP + 1,2-diisohexadecanoyl-sn-glycerol 3-phosphate → PPi + H+ + CDP-1,2-diisohexadecanoylglycerol  (cytosol_0)
   Genes: Shewanella_sp._S7_bc7__testmultiplegenomes.RAST.CDS.4105

237. Lysophospholipase L2 (2-acylglycerophosphoglycerol, n-C14:1), EC 3.1.1.5
   H2O + 2-Acyl-sn-glycero-3-phosphoglycerol tetradec-7-enoyl → H+ + Glycerophosphoglycerol + tetradecenoate  (cytosol_0)
   Genes: Shewanella_sp._S7_bc7__testmultiplegenomes.RAST.CDS.2563

238. iron (III) dicitrate transport via ABC system
   H2O [cytosol_0] + ATP [cytosol_0] + 2 Citrate [extracellular_0] + fe3 [extracellular_0] → ADP [cytosol_0] + Phosphate [cytosol_0] + H+ [cytosol_0] + 2 Citrate [cytosol_0] + fe3 [cytosol_0]
   Genes: Shewanella_sp._S7_bc7__testmultiplegenomes.RAST.CDS.1615

239. diacylglycerol kinase (n-C18:0), EC 2.7.1.107
   ATP + 1,2-Diacyl-sn-glycerol dioctadecanoyl → ADP + 1,2-dioctadecanoyl-sn-glycerol 3-phosphate  (cytosol_0)
   Genes: Shewanella_sp._S7_bc7__testmultiplegenomes.RAST.CDS.4491

240. CDP-diacylglycerol synthetase (n-C18:0), EC 2.7.7.41
   CTP + 1,2-dioctadecanoyl-sn-glycerol 3-phosphate → PPi + H+ + CDP-1,2-dioctadecanoylglycerol  (cytosol_0)
   Genes: Shewanella_sp._S7_bc7__testmultiplegenomes.RAST.CDS.4105

241. 3-Phospho-D-glyceroyl phosphate phosphohydrolase, EC 3.6.1.7
   H2O + 1,3-Bisphospho-D-glycerate → Phosphate + H+ + 3-Phosphoglycerate  (cytosol_0)
   Genes: Shewanella_sp._S7_bc7__testmultiplegenomes.RAST.CDS.4529 or Shewanella_sp._S7_bc7__testmultiplegenomes.RAST.CDS.480

242. 13-methyl-3-hydroxy-tetra-decanoyl-ACP hydro-lyase, EC 4.2.1.0
   13-methyl-3-hydroxy-tetra-decanoyl-ACP ⇌ H2O + 13-methyl-trans-tetra-dec-2-enoyl-ACP  (cytosol_0)
   Genes: Shewanella_sp._S7_bc7__testmultiplegenomes.RAST.CDS.723

243. isoheptadecanoyl-Diacylglycerol kinase, EC 2.7.1.107
   ATP + 1,2-Diisoheptadecanoyl-sn-glycerol ⇌ ADP + 1,2-diisoheptadecanoyl-sn-glycerol 3-phosphate  (cytosol_0)
   Genes: Shewanella_sp._S7_bc7__testmultiplegenomes.RAST.CDS.4491

244. isoheptadecanoyl-phosphatidate cytidylyltransferase, EC 2.7.7.41
   CTP + 1,2-diisoheptadecanoyl-sn-glycerol 3-phosphate → PPi + H+ + CDP-1,2-diisoheptadecanoylglycerol  (cytosol_0)
   Genes: Shewanella_sp._S7_bc7__testmultiplegenomes.RAST.CDS.4105

245. 3-hydroxyacyl-[acyl-carrier-protein] dehydratase (n-C18:0), EC 4.2.1.61
   R-3-Hydroxyoctadecanoyl-acyl-carrierprotein- ⇌ H2O + trans-octadec-2-enoyl-[acyl-carrier protein]  (cytosol_0)
   Genes: Shewanella_sp._S7_bc7__testmultiplegenomes.RAST.CDS.4111

246. Maltodextrin glucosidase (maltohexaose)
   H2O + Maltohexaose ⇌ D-Glucose + Maltopentaose  (cytosol_0)
   Genes: Shewanella_sp._S7_bc7__testmultiplegenomes.RAST.CDS.145

247. Maltodextrin glucosidase (maltopentaose)
   H2O + Maltopentaose ⇌ D-Glucose + Maltotetraose  (cytosol_0)
   Genes: Shewanella_sp._S7_bc7__testmultiplegenomes.RAST.CDS.145

248. Amylomaltase (maltohexaose), EC 2.4.1.25
   Maltose + Maltohexaose ⇌ D-Glucose + Maltoheptaose  (cytosol_0)
   Genes: Shewanella_sp._S7_bc7__testmultiplegenomes.RAST.CDS.3964

249. Maltodextrin phosphorylase (maltopentaose)
   Phosphate + Maltopentaose ⇌ Glucose-1-phosphate + Maltotetraose  (cytosol_0)
   Genes: Shewanella_sp._S7_bc7__testmultiplegenomes.RAST.CDS.3967

250. Maltodextrin phosphorylase (maltohexaose)
   Phosphate + Maltohexaose ⇌ Glucose-1-phosphate + Maltopentaose  (cytosol_0)
   Genes: Shewanella_sp._S7_bc7__testmultiplegenomes.RAST.CDS.3967

251. teichuronic acid (n=45), unlinked, GalNAc-GlcA repeated
   45 UDPglucuronate + 45 UDP-N-acetyl-D-galactosamine ⇌ 45 UDP + 45 UMP + teichuronic acid (GlcA + GalNac, 45 repeating unit)  (cytosol_0)
   Genes: Shewanella_sp._S7_bc7__testmultiplegenomes.RAST.CDS.1028

252. 10-methyl-3-hydroxy-dodecanoyl-ACP hydro-lyase, EC 4.2.1.0
   10-methyl-3-hydroxy-dodecanoyl-ACP ⇌ H2O + 10-methyl-trans-dodec-2-enoyl-ACP  (cytosol_0)
   Genes: Shewanella_sp._S7_bc7__testmultiplegenomes.RAST.CDS.4111 or Shewanella_sp._S7_bc7__testmultiplegenomes.RAST.CDS.723

253. 3-Oxooctodecanoyl-ACP:malonyl-[acyl-carrier-protein] C-acyltransferase (decarboxylating), EC 2.3.1.0
   hexadecanoyl-acp + Malonyl-acyl-carrierprotein- → CO2 + ACP + 3-Oxooctodecanoyl-ACP  (cytosol_0)
   Genes: Shewanella_sp._S7_bc7__testmultiplegenomes.RAST.CDS.817 or Shewanella_sp._S7_bc7__testmultiplegenomes.RAST.CDS.899 or Shewanella_sp._S7_bc7__testmultiplegenomes.RAST.CDS.4361 or Shewanella_sp._S7_bc7__testmultiplegenomes.RAST.CDS.2951 or Shewanella_sp._S7_bc7__testmultiplegenomes.RAST.CDS.2965

254. 3-Hydroxyoctodecanoyl-ACP:NADP+ oxidoreductase, EC 1.1.1.0
   NADPH + H+ + 3-Oxooctodecanoyl-ACP ⇌ NADP + 3-Hydroxyoctodecanoyl-ACP  (cytosol_0)
   Genes: Shewanella_sp._S7_bc7__testmultiplegenomes.RAST.CDS.4359

255. trans-Octodec-2-enoyl-ACP hydro-lyase, EC 4.2.1.0
   3-Hydroxyoctodecanoyl-ACP ⇌ H2O + trans-Octodec-2-enoyl-ACP  (cytosol_0)
   Genes: Shewanella_sp._S7_bc7__testmultiplegenomes.RAST.CDS.4111

256. rxn04132
   H2O + 5-Hydroxyisourate → CO2 + H+ + (R)-Allantoin  (cytosol_0)
   Genes: unknown gene

257. nitric oxide, NAD(P)H2:oxygen oxidoreductase, EC 1.14.12.17
   NADH + 2 O2 + 2 NO → NAD + H+ + 2 Nitrate  (cytosol_0)
   Genes: Shewanella_sp._S7_bc7__testmultiplegenomes.RAST.CDS.3728

258. anteisopentadecanoyl-Diacylglycerol kinase, EC 2.7.1.107
   ATP + 1,2-Dianteisopentadecanoyl-sn-glycerol ⇌ ADP + 1,2-dianteisopentadecanoyl-sn-glycerol 3-phosphate  (cytosol_0)
   Genes: Shewanella_sp._S7_bc7__testmultiplegenomes.RAST.CDS.4491

259. anteisopentadecanoyl-phosphatidate cytidylyltransferase, EC 2.7.7.41
   CTP + 1,2-dianteisopentadecanoyl-sn-glycerol 3-phosphate → PPi + H+ + CDP-1,2-dianteisopentadecanoylglycerol  (cytosol_0)
   Genes: Shewanella_sp._S7_bc7__testmultiplegenomes.RAST.CDS.4105

260. 9-methyl-3-hydroxy-decanoyl-ACP hydro-lyase, EC 4.2.1.0
   9-methyl-3-hydroxy-decanoyl-ACP ⇌ H2O + 9-methyl-trans-dec-2-enoyl-ACP  (cytosol_0)
   Genes: Shewanella_sp._S7_bc7__testmultiplegenomes.RAST.CDS.723

261. Lysophospholipase L2 (2-acylglycerophosphoethanolamine, n-C14:1), EC 3.1.1.5
   H2O + 2-Acyl-sn-glycero-3-phosphoethanolamine tetradec-7-enoyl → H+ + Glycerophosphoethanolamine + tetradecenoate  (cytosol_0)
   Genes: Shewanella_sp._S7_bc7__testmultiplegenomes.RAST.CDS.2563

262. FACOAL140(ISO), EC 6.2.1.3
   ATP + CoA + fa1 → PPi + AMP + fa1coa  (cytosol_0)
   Genes: Shewanella_sp._S7_bc7__testmultiplegenomes.RAST.CDS.2666 or Shewanella_sp._S7_bc7__testmultiplegenomes.RAST.CDS.771 or Shewanella_sp._S7_bc7__testmultiplegenomes.RAST.CDS.2973 or Shewanella_sp._S7_bc7__testmultiplegenomes.RAST.CDS.4511 or Shewanella_sp._S7_bc7__testmultiplegenomes.RAST.CDS.3668

263. N,N-dimethyl-1,4-phenylenediamine, aniline:NADP+ oxidoreductase, EC 1.7.1.6
   2 NADP + Aniline + p-Amino-N,N-dimethylaniline ⇌ 2 NADPH + 2 H+ + Methyl yellow  (cytosol_0)
   Genes: Shewanella_sp._S7_bc7__testmultiplegenomes.RAST.CDS.3723

264. nitric oxide, NADPH2:oxygen oxidoreductase, EC 1.14.12.17
   NADPH + 2 O2 + 2 NO → NADP + H+ + 2 Nitrate  (cytosol_0)
   Genes: Shewanella_sp._S7_bc7__testmultiplegenomes.RAST.CDS.3728

265. PPTT, EC 2.5.1.-, 2.5.1.33
   Isopentenyldiphosphate + pendp → PPi + H+ + all-trans-Hexaprenyl diphosphate  (cytosol_0)
   Genes: Shewanella_sp._S7_bc7__testmultiplegenomes.RAST.CDS.3677

266. trans-hexaprenyltranstransferase, EC 2.5.1.-, 2.5.1.30
   Isopentenyldiphosphate + all-trans-Hexaprenyl diphosphate → PPi + H+ + all-trans-Heptaprenyl diphosphate  (cytosol_0)
   Genes: Shewanella_sp._S7_bc7__testmultiplegenomes.RAST.CDS.3677

267. FACOAL170(ISO), EC 6.2.1.3
   ATP + CoA + fa11 → PPi + AMP + fa11coa  (cytosol_0)
   Genes: Shewanella_sp._S7_bc7__testmultiplegenomes.RAST.CDS.3668 or Shewanella_sp._S7_bc7__testmultiplegenomes.RAST.CDS.771 or Shewanella_sp._S7_bc7__testmultiplegenomes.RAST.CDS.4511 or Shewanella_sp._S7_bc7__testmultiplegenomes.RAST.CDS.2973 or Shewanella_sp._S7_bc7__testmultiplegenomes.RAST.CDS.2666

268. 4-methyl-3-hydroxy-hexanoyl-ACP hydro-lyase, EC 4.2.1.0
   4-methyl-3-hydroxy-hexanoyl-ACP ⇌ H2O + 4-methyl-trans-hex-2-enoyl-ACP  (cytosol_0)
   Genes: Shewanella_sp._S7_bc7__testmultiplegenomes.RAST.CDS.4111 or Shewanella_sp._S7_bc7__testmultiplegenomes.RAST.CDS.723

269. FACOAL150(ISO), EC 6.2.1.3
   ATP + CoA + fa3 → PPi + AMP + fa3coa  (cytosol_0)
   Genes: Shewanella_sp._S7_bc7__testmultiplegenomes.RAST.CDS.4511 or Shewanella_sp._S7_bc7__testmultiplegenomes.RAST.CDS.2973 or Shewanella_sp._S7_bc7__testmultiplegenomes.RAST.CDS.771 or Shewanella_sp._S7_bc7__testmultiplegenomes.RAST.CDS.2666 or Shewanella_sp._S7_bc7__testmultiplegenomes.RAST.CDS.3668

270. Lysophospholipase L2 (2-acylglycerophosphotidate, n-C14:1), EC 3.1.1.5
   H2O + 2-tetradec-7-enoyl-sn-glycerol 3-phosphate → 2 H+ + Glycerol-3-phosphate + tetradecenoate  (cytosol_0)
   Genes: Shewanella_sp._S7_bc7__testmultiplegenomes.RAST.CDS.2563

271. murein D,D-endopeptidase (murein4px4px4p) (periplasm)
   H2O + three disacharide linked murein units (tetrapeptide crosslinked tetrapeptide (A2pm->D-ala) & tetrapeptide corsslinked tetrapeptide (A2pm->D-ala)) (middle of chain) ⇌ three disacharide linked murein units (tetrapeptide crosslinked tetrapeptide (A2pm->D-ala), one uncrosslinked tetrapaptide) (middle of chain)  (cytosol_0)
   Genes: Shewanella_sp._S7_bc7__testmultiplegenomes.RAST.CDS.1455 or Shewanella_sp._S7_bc7__testmultiplegenomes.RAST.CDS.392

272. diacylglycerol kinase (n-C12:0), EC 2.7.1.107
   ATP + 1,2-Diacyl-sn-glycerol didodecanoyl → ADP + 1,2-didodecanoyl-sn-glycerol 3-phosphate  (cytosol_0)
   Genes: Shewanella_sp._S7_bc7__testmultiplegenomes.RAST.CDS.4491

273. CDP-diacylglycerol synthetase (n-C12:0), EC 2.7.7.41
   CTP + 1,2-didodecanoyl-sn-glycerol 3-phosphate → PPi + H+ + CDP-1,2-didodecanoylglycerol  (cytosol_0)
   Genes: Shewanella_sp._S7_bc7__testmultiplegenomes.RAST.CDS.4105

274. nucleoside-triphosphatase (XTP), EC 3.6.1.-, 3.6.1.15
   H2O + XTP → Phosphate + H+ + XDP  (cytosol_0)
   Genes: Shewanella_sp._S7_bc7__testmultiplegenomes.RAST.CDS.3505

275. Gp4G hydrolase
   H2O + GppppG ⇌ 2 GDP  (cytosol_0)
   Genes: Shewanella_sp._S7_bc7__testmultiplegenomes.RAST.CDS.3686

276. Undecaprenyl-diphospho-N-acetylmuramoyl-(N-acetylglucosamine)-, EC 6.3.1.2
   ATP + NH3 + Undecaprenyl-diphospho-N-acetylmuramoyl--N-acetylglucosamine-L-ala-D-glu-meso-2-6-diaminopimeloyl-D-ala-D-ala → ADP + Phosphate + H+ + Undecaprenyl-diphospho-N-acetylmuramoyl-(N-acetylglucosamine)-L-alanyl-D-glutaminyl-meso-2,6-diaminopimeloyl-D-alanyl-D-alanine  (cytosol_0)
   Genes: Shewanella_sp._S7_bc7__testmultiplegenomes.RAST.CDS.2920 or Shewanella_sp._S7_bc7__testmultiplegenomes.RAST.CDS.199

277. rxn04133
   H2O + 5-Hydroxyisourate → CO2 + H+ + Allantoin  (cytosol_0)
   Genes: unknown gene

278. 3-hydroxyacyl-[acyl-carrier-protein] dehydratase (n-C14:1), EC 4.2.1.61
   (R)-3-hydroxy-cis-myristol-7-eoyl-[acyl-carrier protein] ⇌ H2O + trans-3-cis-7-myristoleoyl-[acyl-carrier protein]  (cytosol_0)
   Genes: Shewanella_sp._S7_bc7__testmultiplegenomes.RAST.CDS.4111 or Shewanella_sp._S7_bc7__testmultiplegenomes.RAST.CDS.723

279. Cystathionine L-homocysteine-lyase (deaminating), EC 4.4.1.8
   H2O + Cystathionine → NH3 + Pyruvate + Homocysteine  (cytosol_0)
   Genes: Shewanella_sp._S7_bc7__testmultiplegenomes.RAST.CDS.4479

280. UTP pyruvate 2 O phosphotransferase, EC 2.7.1.40
   Pyruvate + UTP → UDP + Phosphoenolpyruvate + H+  (cytosol_0)
   Genes: Shewanella_sp._S7_bc7__testmultiplegenomes.RAST.CDS.189

281. CTP pyruvate 2 O phosphotransferase, EC 2.7.1.40
   Pyruvate + CTP → Phosphoenolpyruvate + H+ + CDP  (cytosol_0)
   Genes: Shewanella_sp._S7_bc7__testmultiplegenomes.RAST.CDS.189

282. 4-amino-2-methyl-5-phosphomethylpyrimidine synthetase
   H2O + NAD + AIR ⇌ NADH + 2 Formate + 4 H+ + 4-Amino-5-phosphomethyl-2-methylpyrimidine  (cytosol_0)
   Genes: Shewanella_sp._S7_bc7__testmultiplegenomes.RAST.CDS.441

283. isotetradecanoyl-Diacylglycerol kinase, EC 2.7.1.107
   ATP + 1,2-Diisotetradecanoyl-sn-glycerol ⇌ ADP + 1,2-diisotetradecanoyl-sn-glycerol 3-phosphate  (cytosol_0)
   Genes: Shewanella_sp._S7_bc7__testmultiplegenomes.RAST.CDS.4491

284. isotetradecanoyl-phosphatidate cytidylyltransferase, EC 2.7.7.41
   CTP + 1,2-diisotetradecanoyl-sn-glycerol 3-phosphate → PPi + H+ + CDP-1,2-diisotetradecanoylglycerol  (cytosol_0)
   Genes: Shewanella_sp._S7_bc7__testmultiplegenomes.RAST.CDS.4105

285. polyphosphate kinase, EC 2.7.4.1
   ATP + PPi + H+ ⇌ ADP + Triphosphate  (cytosol_0)
   Genes: Shewanella_sp._S7_bc7__testmultiplegenomes.RAST.CDS.4476

286. Triphosphate phosphohydrolase, EC 3.6.1.1, 3.6.1.25
   H2O + Triphosphate → Phosphate + PPi + 2 H+  (cytosol_0)
   Genes: Shewanella_sp._S7_bc7__testmultiplegenomes.RAST.CDS.1699

287. adenylate kinase (Inorganic triphosphate)
   AMP + Triphosphate ⇌ ADP + PPi  (cytosol_0)
   Genes: Shewanella_sp._S7_bc7__testmultiplegenomes.RAST.CDS.702

288. rxn42230_c0, EC 2.5.1.17
   2 ATP + Reduced-Flavoproteins + 2 Cbi(II) ⇌ 3 H+ + 2 Triphosphate + 2 Adenosyl cobinamide + Oxidized-Flavoproteins  (cytosol_0)
   Genes: Shewanella_sp._S7_bc7__testmultiplegenomes.RAST.CDS.1609

289. Nucleoside triphosphate pyrophosphorylase (dttp), EC 3.6.1.-
   H2O + TTP → PPi + 2 H+ + dTMP  (cytosol_0)
   Genes: Shewanella_sp._S7_bc7__testmultiplegenomes.RAST.CDS.1270

290. diacylglycerol kinase (n-C14:0), EC 2.7.1.107
   ATP + 1,2-Diacyl-sn-glycerol ditetradecanoyl → ADP + 1,2-ditetradecanoyl-sn-glycerol 3-phosphate  (cytosol_0)
   Genes: Shewanella_sp._S7_bc7__testmultiplegenomes.RAST.CDS.4491

291. (S)-2-Aceto-2-hydroxybutanoate pyruvate-lyase (carboxylating), EC 2.2.1.6
   2-Oxobutyrate + 2-Hydroxyethyl-ThPP ⇌ TPP + 2-Aceto-2-hydroxybutanoate  (cytosol_0)
   Genes: (Shewanella_sp._S7_bc7__testmultiplegenomes.RAST.CDS.2166 or Shewanella_sp._S7_bc7__testmultiplegenomes.RAST.CDS.457) and (Shewanella_sp._S7_bc7__testmultiplegenomes.RAST.CDS.2165 or Shewanella_sp._S7_bc7__testmultiplegenomes.RAST.CDS.458)

292. 4-(phosphonooxy)threonine:NAD oxidoreductase, EC 1.1.1.262
   NAD + 4-(Phosphonooxy)-threonine → NADH + CO2 + 3-Amino-2-oxopropyl phosphate  (cytosol_0)
   Genes: Shewanella_sp._S7_bc7__testmultiplegenomes.RAST.CDS.3689

293. diacylglycerol kinase (n-C16:1), EC 2.7.1.107
   ATP + 1,2-Diacyl-sn-glycerol dihexadec-9-enoyl → ADP + 1,2-dihexadec-9-enoyl-sn-glycerol 3-phosphate  (cytosol_0)
   Genes: Shewanella_sp._S7_bc7__testmultiplegenomes.RAST.CDS.4491

294. CDP-diacylglycerol synthetase (n-C16:1), EC 2.7.7.41
   CTP + 1,2-dihexadec-9-enoyl-sn-glycerol 3-phosphate → PPi + H+ + CDP-1,2-dihexadec-9-enoylglycerol  (cytosol_0)
   Genes: Shewanella_sp._S7_bc7__testmultiplegenomes.RAST.CDS.4105

295. RXN-13329
   NH3 + Glyoxalate → H2O + Iminoglycine  (cytosol_0)
   Genes: unknown gene

296. enterobactin Fe(III) binding (spontaneous)
   Enterobactin + fe3 → Fe-enterochlin  (extracellular_0)
   Genes: unknown gene

297. biotin-carboxyl-carrier-protein:carbon-dioxide ligase (ADP-forming), EC 6.3.4.14
   ATP + H2CO3 + Holo-[carboxylase] → ADP + Phosphate + H+ + Carboxybiotin-carboxyl-carrier protein  (cytosol_0)
   Genes: Shewanella_sp._S7_bc7__testmultiplegenomes.RAST.CDS.2793 and (Shewanella_sp._S7_bc7__testmultiplegenomes.RAST.CDS.3404 or Shewanella_sp._S7_bc7__testmultiplegenomes.RAST.CDS.1966) and Shewanella_sp._S7_bc7__testmultiplegenomes.RAST.CDS.3404

298. Acetyl-CoA:carbon-dioxide ligase (ADP-forming), EC 6.4.1.2
   Acetyl-CoA + Carboxybiotin-carboxyl-carrier protein → Malonyl-CoA + Holo-[carboxylase]  (cytosol_0)
   Genes: Shewanella_sp._S7_bc7__testmultiplegenomes.RAST.CDS.3404 and Shewanella_sp._S7_bc7__testmultiplegenomes.RAST.CDS.3404

299. reduced riboflavin NAD plus oxidoreductase, EC 1.5.1.30, 1.5.1.41
   NADH + 2 H+ + Riboflavin ⇌ NAD + Reduced riboflavin  (cytosol_0)
   Genes: Shewanella_sp._S7_bc7__testmultiplegenomes.RAST.CDS.1971

300. reduced-riboflavin:NADP+ oxidoreductase, EC 1.5.1.30, 1.5.1.41
   NADP + Reduced riboflavin ⇌ NADPH + 2 H+ + Riboflavin  (cytosol_0)
   Genes: Shewanella_sp._S7_bc7__testmultiplegenomes.RAST.CDS.1971